# Pyruvate metabolism - Nostoc sp. UHCC 0702
KEGG pathway nosu00620
Organism: Nostoc sp. UHCC 0702 (Prokaryotes > Bacteria > Cyanobacteriota > Nostoc)
The steps and any description are KEGG's general ones. This genome's genes are matched to them by orthology.
Only part of this genome's gene assignments is listed here.
Class: Metabolism > Carbohydrate metabolism

CAM (Crassulacean acid metabolism), dark (module M00168, complete in this genome)
(1) Phosphoenolpyruvate + CO2 => Oxaloacetate. Orthophosphate + Oxaloacetate <=> H2O + Phosphoenolpyruvate + CO2 (R00345, EC 4.1.1.31). Catalysed by phosphoenolpyruvate carboxylase: JYQ62_13485.
(2) Oxaloacetate <=> (S)-Malate. (S)-Malate + NAD+ <=> Oxaloacetate + NADH + H+ (R00342, EC 1.1.1.37). Catalysed by malate dehydrogenase: mdh (JYQ62_12800).

Further reactions
Pyruvate + Thiamin diphosphate => 2-(alpha-Hydroxyethyl)thiamine diphosphate. Pyruvate + Thiamin diphosphate <=> 2-(alpha-Hydroxyethyl)thiamine diphosphate + CO2 (R00014, EC 1.2.4.1). Catalysed by pyruvate dehydrogenase E1 component subunit alpha: pdhA (JYQ62_30025); pyruvate dehydrogenase E1 component subunit beta: JYQ62_13720.
2-(alpha-Hydroxyethyl)thiamine diphosphate + Enzyme N6-(lipoyl)lysine <=> [Dihydrolipoyllysine-residue acetyltransferase] S-acetyldihydrolipoyllysine + Thiamin diphosphate (R03270, EC 1.2.4.1). Catalysed by pyruvate dehydrogenase E1 component subunit alpha: pdhA; pyruvate dehydrogenase E1 component subunit beta: JYQ62_13720.
Enzyme N6-(dihydrolipoyl)lysine <=> Enzyme N6-(lipoyl)lysine. Enzyme N6-(dihydrolipoyl)lysine + NAD+ <=> Enzyme N6-(lipoyl)lysine + NADH + H+ (R07618, EC 1.8.1.4). Catalysed by dihydrolipoyl dehydrogenase: lpdA (JYQ62_32275).
Phosphoenolpyruvate => Pyruvate. ATP + Pyruvate <=> ADP + Phosphoenolpyruvate (R00200, EC 2.7.1.40). Catalysed by pyruvate kinase: pyk (JYQ62_07210), pyk (JYQ62_31335).
Acetate <=> Acetyl adenylate. ATP + Acetate <=> Diphosphate + Acetyl adenylate (R00316, EC 6.2.1.1). Catalysed by acetyl-CoA synthetase: acs (JYQ62_23095).
Acetyl adenylate <=> Acetyl-CoA. Acetyl adenylate + CoA <=> AMP + Acetyl-CoA (R00236, EC 6.2.1.1). Catalysed by acetyl-CoA synthetase: acs.
Acetyl-CoA => (R)-2-Hydroxybutane-1,2,4-tricarboxylate. Acetyl-CoA + H2O + 2-Oxoglutarate <=> (R)-2-Hydroxybutane-1,2,4-tricarboxylate + CoA (R00271, EC 2.3.3.14). Catalysed by homocitrate synthase NifV: nifV (JYQ62_02335), nifV (JYQ62_04545).
Acetyl-CoA => Malonyl-CoA. ATP + Acetyl-CoA + HCO3- <=> ADP + Orthophosphate + Malonyl-CoA (R00742, EC 6.4.1.2). Catalysed by acetyl-CoA carboxylase, biotin carboxylase subunit: accC (JYQ62_02795); acetyl-CoA carboxylase biotin carboxyl carrier protein: accB (JYQ62_02380).
Phosphoenolpyruvate => Pyruvate. Nucleoside triphosphate + Pyruvate <=> NDP + Phosphoenolpyruvate (R02320, EC 2.7.1.40). Catalysed by pyruvate kinase: pyk.
Ethanol <=> Acetaldehyde. Ethanol + NAD+ <=> Acetaldehyde + NADH + H+ (R00754, EC 1.1.1.1). Catalysed by S-(hydroxymethyl)glutathione dehydrogenase / alcohol dehydrogenase: JYQ62_13055.
(R)-S-Lactoylglutathione => (R)-Lactate. (R)-S-Lactoylglutathione + H2O <=> Glutathione + (R)-Lactate (R01736, EC 3.1.2.6). Catalysed by hydroxyacylglutathione hydrolase: gloB (JYQ62_32065).
(R)-S-Lactoylglutathione <=> Methylglyoxal. (R)-S-Lactoylglutathione <=> Glutathione + Methylglyoxal (R02530, EC 4.4.1.5). Catalysed by lactoylglutathione lyase: gloA (JYQ62_06740).

Modules complete in this genome
CAM (Crassulacean acid metabolism), dark (M00168)
